Galactose metabolism in an organism or community that the file does not name
Subsystem of bin22.fa_assembly.RAST.mdl (vicru93/Community-scale-metabolic-modelling-in-AD), a genome-scale metabolic model of an organism or community that the file does not name. It holds 12 reactions and 16 genes.
The model file names no subsystems; reactions are grouped by the subsystem or pathway that their identifiers have in BiGG, VMH, KEGG or MetaCyc, so a group may be only a fragment of its pathway.

1. galactitol:NADP+ 1-oxidoreductase, EC 1.1.1.21
   NADPH + H+ + Galactose <=> NADP + Dulcose  (cytosol)
   Genes: bin22.fa_assembly.RAST.CDS.803 and bin22.fa_assembly.RAST.CDS.803_mRNA

2. Stachyose fructohydrolase, EC 3.2.1.26
   H2O + Stachyose <=> D-Fructose + Manninotriose  (cytosol)
   Genes: bin22.fa_assembly.RAST.CDS.51_mRNA and bin22.fa_assembly.RAST.CDS.51

3. UDPglucose 4-epimerase, EC 5.1.3.2
   UDP-glucose <=> UDP-galactose  (cytosol)
   Genes: bin22.fa_assembly.RAST.CDS.1272_mRNA and bin22.fa_assembly.RAST.CDS.1272

4. sucrose glucohydrolase, EC 3.2.1.10, 3.2.1.20, 3.2.1.48
   H2O + Sucrose => D-Glucose + D-Fructose  (cytosol)
   Genes: bin22.fa_assembly.RAST.CDS.51_mRNA and bin22.fa_assembly.RAST.CDS.51

5. Galactitol-1-phosphate:NAD oxidoreductase, EC 1.1.1.-, 1.1.1.251
   NAD + Galactitol 1-phosphate <=> NADH + H+ + D-Tagatose 6-phosphate  (cytosol)
   Genes: bin22.fa_assembly.RAST.CDS.804 and bin22.fa_assembly.RAST.CDS.804_mRNA

6. UTP:D-Tagatose 6-phosphate 1-phosphotransferase, EC 2.7.1.11
   UTP + D-Tagatose 6-phosphate => UDP + H+ + D-Tagatose 1,6-biphosphate  (cytosol)
   Genes: bin22.fa_assembly.RAST.CDS.2290_mRNA and bin22.fa_assembly.RAST.CDS.2290

7. ATP:D-tagatose-6-phosphate 1-phosphotransferase, EC 2.7.1.144, 2.7.1.56, 2.7.1.11
   ATP + D-Tagatose 6-phosphate <=> ADP + H+ + D-Tagatose 1,6-biphosphate  (cytosol)
   Genes: bin22.fa_assembly.RAST.CDS.2290_mRNA and bin22.fa_assembly.RAST.CDS.2290

8. ITP:D-Tagatose 6-phosphate 1-phosphotransferase, EC 2.7.1.11
   ITP + D-Tagatose 6-phosphate <=> H+ + IDP + D-Tagatose 1,6-biphosphate  (cytosol)
   Genes: bin22.fa_assembly.RAST.CDS.2290_mRNA and bin22.fa_assembly.RAST.CDS.2290

9. CTP:D-Tagatose 6-phosphate 1-phosphotransferase, EC 2.7.1.11
   CTP + D-Tagatose 6-phosphate => H+ + CDP + D-Tagatose 1,6-biphosphate  (cytosol)
   Genes: bin22.fa_assembly.RAST.CDS.2290_mRNA and bin22.fa_assembly.RAST.CDS.2290

10. N-Acetyl-D-galactosamine 6-phosphate amidohydrolase, EC 3.5.1.25
   H2O + N-Acetyl-D-galactosamine 6-phosphate <=> Acetate + D-Galactosamine 6-phosphate  (cytosol)
   Genes: bin22.fa_assembly.RAST.CDS.256 and bin22.fa_assembly.RAST.CDS.256_mRNA

11. ATP:D-galactose 1-phosphotransferase, EC 2.7.1.6
   ATP + Galactose => ADP + H+ + D-Galactose 1-phosphate  (cytosol)
   Genes: bin22.fa_assembly.RAST.CDS.925_mRNA and bin22.fa_assembly.RAST.CDS.925 and bin22.fa_assembly.RAST.CDS.2085_mRNA and bin22.fa_assembly.RAST.CDS.2085

12. ATP:D-galactose 1-phosphotransferase, EC 2.7.1.6
   ATP + alpha-D-Galactose <=> ADP + H+ + D-Galactose 1-phosphate  (cytosol)
   Genes: bin22.fa_assembly.RAST.CDS.925_mRNA and bin22.fa_assembly.RAST.CDS.925 and bin22.fa_assembly.RAST.CDS.2085_mRNA and bin22.fa_assembly.RAST.CDS.2085

Genes: bin22.fa_assembly.RAST.CDS.2290_mRNA, bin22.fa_assembly.RAST.CDS.2290, bin22.fa_assembly.RAST.CDS.803, bin22.fa_assembly.RAST.CDS.803_mRNA, bin22.fa_assembly.RAST.CDS.51_mRNA, bin22.fa_assembly.RAST.CDS.51, bin22.fa_assembly.RAST.CDS.1272_mRNA, bin22.fa_assembly.RAST.CDS.1272, bin22.fa_assembly.RAST.CDS.804, bin22.fa_assembly.RAST.CDS.804_mRNA, bin22.fa_assembly.RAST.CDS.256, bin22.fa_assembly.RAST.CDS.256_mRNA, bin22.fa_assembly.RAST.CDS.925_mRNA, bin22.fa_assembly.RAST.CDS.925, bin22.fa_assembly.RAST.CDS.2085_mRNA, bin22.fa_assembly.RAST.CDS.2085